# Glycerolipid metabolism - Xanthomonas citri pv. citri UI7
KEGG pathway xcu00561
Organism: Xanthomonas citri pv. citri UI7 (Prokaryotes > Bacteria > other Gammaproteobacteria > Xanthomonas)
Derived from the reference map by orthology, which does not show that the pathway is active here.
Class: Metabolism > Lipid metabolism

## Reactions
- sn-Glycerol 3-phosphate => 1-Acyl-sn-glycerol 3-phosphate. sn-Glycerol 3-phosphate + Acyl-CoA <=> 1-Acyl-sn-glycerol 3-phosphate + CoA (R00851, EC 2.3.1.15). Catalysed by glycerol-3-phosphate O-acyltransferase: J159_04399.
- 1-Acyl-sn-glycerol 3-phosphate => Phosphatidate. Phosphatidate + CoA <=> 1-Acyl-sn-glycerol 3-phosphate + Acyl-CoA (R02241, EC 2.3.1.51). Catalysed by 1-acyl-sn-glycerol-3-phosphate acyltransferase: J159_04227.
- Glycerol => sn-Glycerol 3-phosphate. ATP + Glycerol <=> ADP + sn-Glycerol 3-phosphate (R00847, EC 2.7.1.30). Catalysed by glycerol kinase: J159_00477.
- 1,2-Diacyl-sn-glycerol => Phosphatidate. ATP + 1,2-Diacyl-sn-glycerol <=> ADP + Phosphatidate (R02240, EC 2.7.1.107). Catalysed by diacylglycerol kinase (ATP): J159_00961.
- D-Glyceraldehyde <=> D-Glycerate. D-Glyceraldehyde + NAD+ + H2O <=> D-Glycerate + NADH + H+ (R01752, EC 1.2.1.3). Catalysed by aldehyde dehydrogenase (NAD+): J159_04369, J159_01006.
- D-Glycerate => 2-Phospho-D-glycerate. D-Glycerate + ATP <=> 2-Phospho-D-glycerate + ADP (R08572, EC 2.7.1.165). Catalysed by glycerate 2-kinase: J159_04492.
- Glycerol <=> D-Glyceraldehyde. Glycerol + NADP+ <=> D-Glyceraldehyde + NADPH + H+ (R01041, EC 1.1.1.2). Catalysed by alcohol dehydrogenase (NADP+): J159_00142.
